iPae_1146_medium (maxm4/paSAmcs): Biosynthesis of steroids
Organism: Pseudomonas aeruginosa PAO1
4 reactions and 4 genes.

- 2-C-methyl-D-erythritol4-phosphate + CTP <=> PPi + 4--cytidine5-diphospho-2-C-methyl-D-erythritol in the cytoplasm. 2-C-methyl-D-erythritol 4-phosphate cytidylyltransferase (EC 2.7.7.60), encoded by ygbP [PA3633].
- ATP + 4--cytidine5-diphospho-2-C-methyl-D-erythritol <=> ADP + 2-phospho-4--cytidine5-diphospho-2-C-methyl-D-erythritol in the cytoplasm. 4-(cytidine 5'-diphospho)-2-C-methyl-D-erythritol kinase (EC 2.7.1.148), encoded by ipk [PA4669].
- 2-phospho-4--cytidine5-diphospho-2-C-methyl-D-erythritol <=> 2-C-methyl-D-erythritol2-4-cyclodiphosphate + CMP in the cytoplasm. 2-C-methyl-D-erythritol 2,4-cyclodiphosphate synthase (EC 4.6.1.12), encoded by ygbB [PA3627].
- H+ + Glyceraldehyde3-phosphate + Pyruvate => CO2 + 1-deoxy-D-xylulose5-phosphate in the cytoplasm. 1-deoxy-D-xylulose 5-phosphate synthase (EC 2.2.1.7), encoded by dxs [PA4044].